Cardiolipin Biosynthesis CL(i-13:0/i-21:0/i-18:0/i-20:0) (SMP0060070, PW061017)

Organism: Homo sapiens
Category: Disease

Reactions and transport
1. NADH + Dihydroxyacetone phosphate + Hydrogen Ion => NAD + Glycerol 3-phosphate; catalysed by Glycerol-3-phosphate dehydrogenase [NAD(+)], cytoplasmic (GPD1)
2. Isotridecanoyl-CoA + Glycerol 3-phosphate => Coenzyme A + LPA(i-13:0/0:0); catalysed by Glycerol-3-phosphate acyltransferase 1, mitochondrial (GPAM)
3. LPA(i-13:0/0:0) + Isoheneicosanoyl-CoA => Coenzyme A + PA(i-13:0/i-21:0); catalysed by 1-acyl-sn-glycerol-3-phosphate acyltransferase epsilon (AGPAT5)
4. Cytidine triphosphate + PA(i-13:0/i-21:0) => CDP-DG(i-13:0/i-21:0) + Pyrophosphate; catalysed by Phosphatidate cytidylyltransferase 2 (CDS2); EC 2.7.7.41
5. CDP-DG(i-13:0/i-21:0) + Glycerol 3-phosphate => Cytidine monophosphate + PGP(i-13:0/i-21:0); catalysed by CDP-diacylglycerol--glycerol-3-phosphate 3-phosphatidyltransferase, mitochondrial (PGS1); EC 2.7.8.5
6. PGP(i-13:0/i-21:0) + Water => PG(i-13:0/i-21:0) + Phosphate; catalysed by Phosphatidylglycerophosphatase and protein-tyrosine phosphatase 1 (PTPMT1)
7. PG(i-13:0/i-21:0) + CDP-DG(i-18:0/i-20:0) => Cytidine monophosphate + CL(i-13:0/i-21:0/i-18:0/i-20:0); catalysed by Cardiolipin synthase (CRLS1)

Linked pathways
Glycolysis via Dihydroxyacetone phosphate

Proteins
Phosphatidate cytidylyltransferase 2 (CDS2, O95674); Cardiolipin synthase (CRLS1, Q9UJA2); CDP-diacylglycerol--glycerol-3-phosphate 3-phosphatidyltransferase, mitochondrial (PGS1, Q32NB8); Glycerol-3-phosphate acyltransferase 1, mitochondrial (GPAM, Q9HCL2); Glycerol-3-phosphate dehydrogenase [NAD(+)], cytoplasmic (GPD1, P21695); Phosphatidylglycerophosphatase and protein-tyrosine phosphatase 1 (PTPMT1, Q8WUK0); 1-acyl-sn-glycerol-3-phosphate acyltransferase epsilon (AGPAT5, Q9NUQ2)

Metabolites
CDP-DG(i-13:0/i-21:0); CDP-DG(i-18:0/i-20:0); CL(i-13:0/i-21:0/i-18:0/i-20:0); Coenzyme A; Cytidine monophosphate; Cytidine triphosphate; Dihydroxyacetone phosphate; Glycerol 3-phosphate; Hydrogen Ion; Isoheneicosanoyl-CoA; Isotridecanoyl-CoA; LPA(i-13:0/0:0); NAD; NADH; PA(i-13:0/i-21:0); PG(i-13:0/i-21:0); PGP(i-13:0/i-21:0); Phosphate; Pyrophosphate; Water

Description
Cardiolipin (CL) is an important component of the inner mitochondrial membrane where it constitutes about 20% of the total lipid composition. It is essential for the optimal function of numerous enzymes that are involved in mitochondrial energy metabolism. (Wikipedia) Cardiolipin biosynthesis occurs mainly in the mitochondria, but there also exists an alternative synthesis route for CDP-diacylglycerol that takes place in the endoplasmic reticulum. This second route may supplement this pathway. All membrane-localized enzymes are coloured dark green in the image. First, dihydroxyacetone phosphate (or glycerone phosphate) from glycolysis is used by the cytosolic enzyme glycerol-3-phosphate dehydrogenase [NAD(+)] to synthesize sn-glycerol 3-phosphate. Second, the mitochondrial outer membrane enzyme glycerol-3-phosphate acyltransferase esterifies an acyl-group to the sn-1 position of sn-glycerol 3-phosphate to form 1-acyl-sn-glycerol 3-phosphate (lysophosphatidic acid or LPA). Third, the enzyme 1-acyl-sn-glycerol-3-phosphate acyltransferase converts LPA into phosphatidic acid (PA or 1,2-diacyl-sn-glycerol 3-phosphate) by esterifying an acyl-group to the sn-2 position of the glycerol backbone. PA is then transferred to the inner mitochondrial membrane to continue cardiolipin synthesis. Fourth, magnesium-dependent phosphatidate cytidylyltransferase catalyzes the conversion of PA into CDP-diacylglycerol. Fifth, CDP-diacylglycerol--glycerol-3-phosphate 3-phosphatidyltransferase synthesizes phosphatidylglycerophosphate (PGP). Sixth, phosphatidylglycerophosphatase and protein-tyrosine phosphatase dephosphorylates PGP to form phosphatidylglycerol (PG). Last, cardiolipin synthase catalyzes the synthesis of cardiolipin by transferring a phosphatidyl group from a second CDP-diacylglycerol to PG. It requires a divalent metal cation cofactor. Newly synthesized cardiolipins undergo remodeling, a process carried out by the enzyme tafazzin. A mutated tafazzin gene disrupts this post-synthetic remodeling and causes Barth syndrome (BTHS), an X-linked human disease (PMID: 16973164). BTHS patients seem to lack acyl specificity and consequently, many potential cardiolipin species can exist (PMID: 16226238).

References
PMID 16678169, PMID 21173190, PMID 22409430, PMID 18238778, PMID 16460752, PMID 24549054, PMID 7772607, PMID 14702039, PMID 17974005